One subsystem of 2702.523 (emmamglass/bacterialvaginosis_interactions), a genome-scale metabolic model of Gardnerella vaginalis: 4 reactions and 1 gene.
The model file names no subsystems; reactions are grouped by the subsystem or pathway that their identifiers have in BiGG, VMH, KEGG or MetaCyc, so a group may be only a fragment of its pathway.
Gene identifiers with a prefix, such as metg:HT051_02635, appear to be sequence matches in KEGG and can belong to other species.

- Glycochenodeoxycholate + H2O ⇌ Chenodiol + Glycine in the cytosol. Glycochenodeoxycholate amidohydrolase (EC 3.5.1.24), encoded by metg:HT051_02635.
- Glycocholate + H2O ⇌ Cholate + Glycine in the cytosol. Glycocholate amidohydrolase (EC 3.5.1.24), encoded by metg:HT051_02635.
- Taurocholate + H2O ⇌ Taurine + Cholate in the cytosol. Taurocholate amidohydrolase (EC 3.5.1.24), encoded by metg:HT051_02635.
- Taurochenodeoxycholate + H2O ⇌ Taurine + Chenodiol in the cytosol. chenodeoxycholoyltaurine amidohydrolase (EC 3.5.1.24, 3.5.1.74), encoded by metg:HT051_02635.

Subsystem: Primary bile acid biosynthesis